One subsystem of output (mishakula-group/BioEMMA_article), a genome-scale metabolic model of an organism or community that the file does not name: 7 reactions and 2 genes.

1. L-Cysteine hydrogen-sulfide-lyase (deaminating; pyruvate-forming), EC 4.4.1.13, 4.4.1.6, 4.4.1.8
   H2O + L-Cysteine → H+ + Pyruvate + NH3 + H2S  (cytosol)
   Genes: GJPNBCKF_03240 or GJPNBCKF_03516

2. L-Cystine L-Cysteine-lyase (deaminating), EC 4.4.1.13, 4.4.1.6, 4.4.1.8
   H2O + L-Cystine ⇌ Pyruvate + NH3 + Thiocysteine  (cytosol)
   Genes: GJPNBCKF_03240 or GJPNBCKF_03516

3. Cystathionine L-homocysteine-lyase (deaminating), EC 4.4.1.13, 4.4.1.6, 4.4.1.8
   H2O + Cystathionine → Pyruvate + NH3 + Homocysteine  (cytosol)
   Genes: GJPNBCKF_03240 or GJPNBCKF_03516

4. Selenocystathionine L-homocysteine-lyase (deaminating), EC 4.4.1.13, 4.4.1.6, 4.4.1.8
   H2O + Selenocystathionine → Pyruvate + NH3 + Selenohomocysteine  (cytosol)
   Genes: GJPNBCKF_03240 or GJPNBCKF_03516

5. S-Alkyl-L-cysteine alkylthiol-lyase (deaminating), EC 4.4.1.13, 4.4.1.6, 4.4.1.8
   H2O + H+ + S-Alkyl-L-cysteine → Pyruvate + NH3 + Alkyl thiol  (cytosol)
   Genes: GJPNBCKF_03240 or GJPNBCKF_03516

6. RS-CH2-CH(NH3+)COO- thiol-lyase (deaminating), EC 4.4.1.13, 4.4.1.6, 4.4.1.8
   H2O + H+ + S-Aryl-L-cysteine → Pyruvate + NH3 + RSH  (cytosol)
   Genes: GJPNBCKF_03240 or GJPNBCKF_03516

7. L-cystathionine L-homocysteine-lyase (deaminating; pyruvate-forming), EC 4.4.1.13, 4.4.1.6, 4.4.1.8
   H2O + (2R)-2-azaniumyl-4-{[(2R)-2-azaniumyl-2-carboxylatoethyl]sulfanyl}butanoate → Pyruvate + NH3 + Homocysteine  (cytosol)
   Genes: GJPNBCKF_03240 or GJPNBCKF_03516

Subsystem: glucosinolate biosynthesis from phenylalanine